gapfilled_cpd00099_c0 (C-CoMP-STC/GEM-mit1002): Synthesis and degradation of ketone bodies
Organism: an organism or community that the file does not name
3 reactions and 4 genes.
The model file names no subsystems; reactions are grouped by the subsystem or pathway that their identifiers have in BiGG, VMH, KEGG or MetaCyc, so a group may be only a fragment of its pathway.

reaction | equation | compartment | EC | gene rule | PMID
rxn00992_c0: (R)-3-Hydroxybutanoate:NAD+ oxidoreductase | NAD + (R)-3-Hydroxybutanoate <=> NADH + H+ + Acetoacetate | cytosol | 1.1.1.30 | 1395 | -
rxn00290_c0: succinyl-CoA:acetoacetate CoA-transferase | Succinyl-CoA + Acetoacetate <=> Succinate + Acetoacetyl-CoA | cytosol | 2.8.3.5 | 1922 or 1921 | -
rxn00991_c0: (S)-3-hydroxy-3-methylglutaryl-CoA acetoacetate-lyase (acetyl-CoA-forming) | HMG-CoA <=> Acetyl-CoA + Acetoacetate | cytosol | 4.1.3.4 | 1601 | -